One subsystem of AGORA2 Enterococcus faecium E1623, a genome-scale metabolic model of Enterococcus faecium E1623, version 2.01: 6 reactions and 8 genes.

reaction | equation | compartment | EC | gene rule | PMID
Alanine Racemase | L-alanine <-> D-alanine | cytosol | 5.1.1.1 | 1138906.3.1029.peg | -
D-alanine--D-alanine ligase (EC 6.3.2.4) | 2 D-alanine + ATP -> ADP + D-Alanyl-D-alanine + H+ + phosphate | cytosol | 6.3.2.4 | - | -
Argininosuccinate Lyase | N(omega)-(L-Arginino)succinate <-> L-arginine + Fumarate | cytosol | 4.3.2.1 | 1138906.3.1463_25.peg | -
Asparagine Synthase (Glutamine-Hydrolysing) | L-aspartate + ATP + L-glutamine + H2O -> AMP + L-asparagine + L-glutamate + H+ + Diphosphate | cytosol | 6.3.5.4 | 1138906.3.457_11.peg | -
L-Asparagine Amidohydrolase / Cyanoamino Acid Metabolism / Nitrogen Metabolism Ec:3.5.1.1 Ec:3.5.1.38 | L-asparagine + H2O -> L-aspartate + Ammonium | cytosol | 3.5.1.38 | 1138906.3.2231_15.peg | -
Aspartate Transaminase | 2-Oxoglutarate + L-aspartate <-> L-glutamate + Oxaloacetate | cytosol | 2.6.1.1 | 1138906.3.153.peg or 1138906.3.1669.peg or 1138906.3.2685.peg or 1138906.3.293.peg | -

Subsystem: Alanine and aspartate metabolism